Pathway: Fatty acid metabolism - Porphyrobacter sp. LM 6
KEGG pathway porl01212
Organism: Porphyrobacter sp. LM 6 (Prokaryotes > Bacteria > Alphaproteobacteria > Porphyrobacter)
Genes are placed on KEGG's reference pathway by orthology. The organism may not use every step.
Class: Pathway map

## Fatty acid biosynthesis, elongation (module M00083, complete in this genome)
1) Acetyl-[acyl-carrier protein] + Malonyl-[acyl-carrier protein] => Acetoacetyl-[acp]. Acetyl-[acyl-carrier protein] + Malonyl-[acyl-carrier protein] <=> Acetoacetyl-[acp] + CO2 + Acyl-carrier protein (R04355, EC 2.3.1.179). Catalysed by 3-oxoacyl-[acyl-carrier-protein] synthase II: BG023_111624.
2) Acetoacetyl-[acp] => (3R)-3-Hydroxybutanoyl-[acyl-carrier protein]. (3R)-3-Hydroxybutanoyl-[acyl-carrier protein] + NADP+ <=> Acetoacetyl-[acp] + NADPH + H+ (R04533, EC 1.1.1.100). Catalysed by 3-oxoacyl-[acyl-carrier protein] reductase: BG023_111340, BG023_112117, BG023_112141, BG023_112155, BG023_112655, BG023_11864.
3) (3R)-3-Hydroxybutanoyl-[acyl-carrier protein] => But-2-enoyl-[acyl-carrier protein]. (3R)-3-Hydroxybutanoyl-[acyl-carrier protein] <=> But-2-enoyl-[acyl-carrier protein] + H2O (R04428, EC 4.2.1.59). Catalysed by 3-hydroxyacyl-[acyl-carrier-protein] dehydratase: BG023_111592.
4) But-2-enoyl-[acyl-carrier protein] => Butyryl-[acp]. Butyryl-[acp] + NAD+ <=> But-2-enoyl-[acyl-carrier protein] + NADH + H+ (R04429, EC 1.3.1.9). Catalysed by enoyl-[acyl-carrier protein] reductase I: BG023_11497; enoyl-[acyl-carrier protein] reductase II: BG023_1198. Alternatively: Butyryl-[acp] + NADP+ <=> But-2-enoyl-[acyl-carrier protein] + NADPH + H+ (R04430, EC 1.3.1.10). Catalysed by enoyl-[acyl-carrier protein] reductase I: BG023_11497.
5) Butyryl-[acp] + Malonyl-[acyl-carrier protein] => 3-Oxohexanoyl-[acp]. Butyryl-[acp] + Malonyl-[acyl-carrier protein] <=> 3-Oxohexanoyl-[acp] + CO2 + Acyl-carrier protein (R04952, EC 2.3.1.179). Catalysed by 3-oxoacyl-[acyl-carrier-protein] synthase II: BG023_111624.
6) 3-Oxohexanoyl-[acp] => (3R)-3-Hydroxyhexanoyl-[acyl-carrier protein]. (3R)-3-Hydroxyhexanoyl-[acyl-carrier protein] + NADP+ <=> 3-Oxohexanoyl-[acp] + NADPH + H+ (R04953, EC 1.1.1.100). Catalysed by 3-oxoacyl-[acyl-carrier protein] reductase: BG023_111340, BG023_112117, BG023_112141, BG023_112155, BG023_112655, BG023_11864.
7) (3R)-3-Hydroxyhexanoyl-[acyl-carrier protein] => trans-Hex-2-enoyl-[acp]. (3R)-3-Hydroxyhexanoyl-[acyl-carrier protein] <=> trans-Hex-2-enoyl-[acp] + H2O (R04954, EC 4.2.1.59). Catalysed by 3-hydroxyacyl-[acyl-carrier-protein] dehydratase: BG023_111592.
8) trans-Hex-2-enoyl-[acp] => Hexanoyl-[acp]. Hexanoyl-[acp] + NAD+ <=> trans-Hex-2-enoyl-[acp] + NADH + H+ (R04955, EC 1.3.1.9). Catalysed by enoyl-[acyl-carrier protein] reductase I: BG023_11497; enoyl-[acyl-carrier protein] reductase II: BG023_1198. Alternatively: Hexanoyl-[acp] + NADP+ <=> trans-Hex-2-enoyl-[acp] + NADPH + H+ (R04956, EC 1.3.1.10). Catalysed by enoyl-[acyl-carrier protein] reductase I: BG023_11497.
9) Hexanoyl-[acp] + Malonyl-[acyl-carrier protein] => 3-Oxooctanoyl-[acp]. Hexanoyl-[acp] + Malonyl-[acyl-carrier protein] <=> 3-Oxooctanoyl-[acp] + CO2 + Acyl-carrier protein (R04957, EC 2.3.1.179). Catalysed by 3-oxoacyl-[acyl-carrier-protein] synthase II: BG023_111624.
10) 3-Oxooctanoyl-[acp] => (3R)-3-Hydroxyoctanoyl-[acyl-carrier protein]. (3R)-3-Hydroxyoctanoyl-[acyl-carrier protein] + NADP+ <=> 3-Oxooctanoyl-[acp] + NADPH + H+ (R04536, EC 1.1.1.100). Catalysed by 3-oxoacyl-[acyl-carrier protein] reductase: BG023_111340, BG023_112117, BG023_112141, BG023_112155, BG023_112655, BG023_11864.
11) (3R)-3-Hydroxyoctanoyl-[acyl-carrier protein] => trans-Oct-2-enoyl-[acp]. (3R)-3-Hydroxyoctanoyl-[acyl-carrier protein] <=> trans-Oct-2-enoyl-[acp] + H2O (R04537, EC 4.2.1.59). Catalysed by 3-hydroxyacyl-[acyl-carrier-protein] dehydratase: BG023_111592.
12) trans-Oct-2-enoyl-[acp] => Octanoyl-[acp]. Octanoyl-[acp] + NAD+ <=> trans-Oct-2-enoyl-[acp] + NADH + H+ (R04958, EC 1.3.1.9). Catalysed by enoyl-[acyl-carrier protein] reductase I: BG023_11497; enoyl-[acyl-carrier protein] reductase II: BG023_1198. Alternatively: Octanoyl-[acp] + NADP+ <=> trans-Oct-2-enoyl-[acp] + NADPH + H+ (R04959, EC 1.3.1.10). Catalysed by enoyl-[acyl-carrier protein] reductase I: BG023_11497.
13) Octanoyl-[acp] + Malonyl-[acyl-carrier protein] => 3-Oxodecanoyl-[acp]. Octanoyl-[acp] + Malonyl-[acyl-carrier protein] <=> 3-Oxodecanoyl-[acp] + CO2 + Acyl-carrier protein (R04960, EC 2.3.1.179). Catalysed by 3-oxoacyl-[acyl-carrier-protein] synthase II: BG023_111624.
14) 3-Oxodecanoyl-[acp] => (3R)-3-Hydroxydecanoyl-[acyl-carrier protein]. (3R)-3-Hydroxydecanoyl-[acyl-carrier protein] + NADP+ <=> 3-Oxodecanoyl-[acp] + NADPH (R04534, EC 1.1.1.100). Catalysed by 3-oxoacyl-[acyl-carrier protein] reductase: BG023_111340, BG023_112117, BG023_112141, BG023_112155, BG023_112655, BG023_11864.
15) (3R)-3-Hydroxydecanoyl-[acyl-carrier protein] => trans-Dec-2-enoyl-[acp]. (3R)-3-Hydroxydecanoyl-[acyl-carrier protein] <=> trans-Dec-2-enoyl-[acp] + H2O (R04535, EC 4.2.1.59). Catalysed by 3-hydroxyacyl-[acyl-carrier-protein] dehydratase: BG023_111592.
16) trans-Dec-2-enoyl-[acp] => Decanoyl-[acp]. Decanoyl-[acp] + NAD+ <=> trans-Dec-2-enoyl-[acp] + NADH + H+ (R04961, EC 1.3.1.9). Catalysed by enoyl-[acyl-carrier protein] reductase I: BG023_11497; enoyl-[acyl-carrier protein] reductase II: BG023_1198. Alternatively: Decanoyl-[acp] + NADP+ <=> trans-Dec-2-enoyl-[acp] + NADPH + H+ (R04962, EC 1.3.1.10). Catalysed by enoyl-[acyl-carrier protein] reductase I: BG023_11497.
17) Decanoyl-[acp] + Malonyl-[acyl-carrier protein] => 3-Oxododecanoyl-[acp]. Decanoyl-[acp] + Malonyl-[acyl-carrier protein] <=> 3-Oxododecanoyl-[acp] + CO2 + Acyl-carrier protein (R04963, EC 2.3.1.179). Catalysed by 3-oxoacyl-[acyl-carrier-protein] synthase II: BG023_111624.
18) 3-Oxododecanoyl-[acp] => (3R)-3-Hydroxydodecanoyl-[acyl-carrier protein]. (3R)-3-Hydroxydodecanoyl-[acyl-carrier protein] + NADP+ <=> 3-Oxododecanoyl-[acp] + NADPH + H+ (R04964, EC 1.1.1.100). Catalysed by 3-oxoacyl-[acyl-carrier protein] reductase: BG023_111340, BG023_112117, BG023_112141, BG023_112155, BG023_112655, BG023_11864.
19) (3R)-3-Hydroxydodecanoyl-[acyl-carrier protein] => trans-Dodec-2-enoyl-[acp]. (3R)-3-Hydroxydodecanoyl-[acyl-carrier protein] <=> trans-Dodec-2-enoyl-[acp] + H2O (R04965, EC 4.2.1.59). Catalysed by 3-hydroxyacyl-[acyl-carrier-protein] dehydratase: BG023_111592.
20) trans-Dodec-2-enoyl-[acp] => Dodecanoyl-[acyl-carrier protein]. Dodecanoyl-[acyl-carrier protein] + NAD+ <=> trans-Dodec-2-enoyl-[acp] + NADH + H+ (R04724, EC 1.3.1.9). Catalysed by enoyl-[acyl-carrier protein] reductase I: BG023_11497; enoyl-[acyl-carrier protein] reductase II: BG023_1198. Alternatively: Dodecanoyl-[acyl-carrier protein] + NADP+ <=> trans-Dodec-2-enoyl-[acp] + NADPH + H+ (R04725, EC 1.3.1.10). Catalysed by enoyl-[acyl-carrier protein] reductase I: BG023_11497.
21) Dodecanoyl-[acyl-carrier protein] + Malonyl-[acyl-carrier protein] => 3-Oxotetradecanoyl-[acp]. Dodecanoyl-[acyl-carrier protein] + Malonyl-[acyl-carrier protein] <=> 3-Oxotetradecanoyl-[acp] + CO2 + Acyl-carrier protein (R04726, EC 2.3.1.179). Catalysed by 3-oxoacyl-[acyl-carrier-protein] synthase II: BG023_111624.
22) 3-Oxotetradecanoyl-[acp] => (3R)-3-Hydroxytetradecanoyl-[acyl-carrier protein]. (3R)-3-Hydroxytetradecanoyl-[acyl-carrier protein] + NADP+ <=> 3-Oxotetradecanoyl-[acp] + NADPH + H+ (R04566, EC 1.1.1.100). Catalysed by 3-oxoacyl-[acyl-carrier protein] reductase: BG023_111340, BG023_112117, BG023_112141, BG023_112155, BG023_112655, BG023_11864.
23) (3R)-3-Hydroxytetradecanoyl-[acyl-carrier protein] => trans-Tetradec-2-enoyl-[acp]. (3R)-3-Hydroxytetradecanoyl-[acyl-carrier protein] <=> trans-Tetradec-2-enoyl-[acp] + H2O (R04568, EC 4.2.1.59). Catalysed by 3-hydroxyacyl-[acyl-carrier-protein] dehydratase: BG023_111592.
24) trans-Tetradec-2-enoyl-[acp] => Tetradecanoyl-[acp]. Tetradecanoyl-[acp] + NAD+ <=> trans-Tetradec-2-enoyl-[acp] + NADH + H+ (R04966, EC 1.3.1.9). Catalysed by enoyl-[acyl-carrier protein] reductase I: BG023_11497; enoyl-[acyl-carrier protein] reductase II: BG023_1198. Alternatively: Tetradecanoyl-[acp] + NADP+ <=> trans-Tetradec-2-enoyl-[acp] + NADPH + H+ (R04967, EC 1.3.1.10). Catalysed by enoyl-[acyl-carrier protein] reductase I: BG023_11497.
25) Tetradecanoyl-[acp] + Malonyl-[acyl-carrier protein] => 3-Oxohexadecanoyl-[acp]. Tetradecanoyl-[acp] + Malonyl-[acyl-carrier protein] <=> 3-Oxohexadecanoyl-[acp] + CO2 + Acyl-carrier protein (R04968, EC 2.3.1.179). Catalysed by 3-oxoacyl-[acyl-carrier-protein] synthase II: BG023_111624.
26) 3-Oxohexadecanoyl-[acp] => (3R)-3-Hydroxypalmitoyl-[acyl-carrier protein]. (3R)-3-Hydroxypalmitoyl-[acyl-carrier protein] + NADP+ <=> 3-Oxohexadecanoyl-[acp] + NADPH + H+ (R04543, EC 1.1.1.100). Catalysed by 3-oxoacyl-[acyl-carrier protein] reductase: BG023_111340, BG023_112117, BG023_112141, BG023_112155, BG023_112655, BG023_11864.
27) (3R)-3-Hydroxypalmitoyl-[acyl-carrier protein] => trans-Hexadec-2-enoyl-[acp]. (3R)-3-Hydroxypalmitoyl-[acyl-carrier protein] <=> trans-Hexadec-2-enoyl-[acp] + H2O (R04544, EC 4.2.1.59). Catalysed by 3-hydroxyacyl-[acyl-carrier-protein] dehydratase: BG023_111592.
28) trans-Hexadec-2-enoyl-[acp] => Hexadecanoyl-[acp]. Hexadecanoyl-[acp] + NAD+ <=> trans-Hexadec-2-enoyl-[acp] + NADH + H+ (R04969, EC 1.3.1.9). Catalysed by enoyl-[acyl-carrier protein] reductase I: BG023_11497; enoyl-[acyl-carrier protein] reductase II: BG023_1198. Alternatively: Hexadecanoyl-[acp] + NADP+ <=> trans-Hexadec-2-enoyl-[acp] + NADPH + H+ (R04970, EC 1.3.1.10). Catalysed by enoyl-[acyl-carrier protein] reductase I: BG023_11497.

## beta-Oxidation (module M00087, partly present)
1) Palmitoyl-CoA => trans-Hexadec-2-enoyl-CoA. Palmitoyl-CoA + FAD <=> trans-Hexadec-2-enoyl-CoA + FADH2 (R01279, EC 1.3.8.7). Catalysed by acyl-CoA dehydrogenase: BG023_111128, BG023_111984, BG023_112656, BG023_11669, BG023_11764, BG023_11957, BG023_11959.
2) trans-Hexadec-2-enoyl-CoA <=> (S)-3-Hydroxyhexadecanoyl-CoA. (S)-3-Hydroxyhexadecanoyl-CoA <=> trans-Hexadec-2-enoyl-CoA + H2O (R04738, EC 4.2.1.17). Catalysed by enoyl-CoA hydratase: BG023_1174.
3) (S)-3-Hydroxyhexadecanoyl-CoA <=> 3-Oxopalmitoyl-CoA. Reaction R04737. No gene is listed for this step.
4) 3-Oxopalmitoyl-CoA <=> Tetradecanoyl-CoA + Acetyl-CoA. Tetradecanoyl-CoA + Acetyl-CoA <=> CoA + 3-Oxopalmitoyl-CoA (R03991, EC 2.3.1.16). Catalysed by acetyl-CoA acyltransferase: BG023_11576, BG023_111225.
5) Tetradecanoyl-CoA => trans-Tetradec-2-enoyl-CoA. Tetradecanoyl-CoA + FAD <=> trans-Tetradec-2-enoyl-CoA + FADH2 (R03990, EC 1.3.8.7). Catalysed by acyl-CoA dehydrogenase: BG023_111128, BG023_111984, BG023_112656, BG023_11669, BG023_11764, BG023_11957, BG023_11959.
6) trans-Tetradec-2-enoyl-CoA <=> (S)-3-Hydroxytetradecanoyl-CoA. (S)-3-Hydroxytetradecanoyl-CoA <=> trans-Tetradec-2-enoyl-CoA + H2O (R04740, EC 4.2.1.17). Catalysed by enoyl-CoA hydratase: BG023_1174.
7) (S)-3-Hydroxytetradecanoyl-CoA <=> 3-Oxotetradecanoyl-CoA. Reaction R04739. No gene is listed for this step.
8) 3-Oxotetradecanoyl-CoA <=> Lauroyl-CoA + Acetyl-CoA. Lauroyl-CoA + Acetyl-CoA <=> CoA + 3-Oxotetradecanoyl-CoA (R03858, EC 2.3.1.16). Catalysed by acetyl-CoA acyltransferase: BG023_11576, BG023_111225.
9) Lauroyl-CoA => 2-trans-Dodecenoyl-CoA. Lauroyl-CoA + FAD <=> 2-trans-Dodecenoyl-CoA + FADH2 (R03857, EC 1.3.8.7). Catalysed by acyl-CoA dehydrogenase: BG023_111128, BG023_111984, BG023_112656, BG023_11669, BG023_11764, BG023_11957, BG023_11959.
10) 2-trans-Dodecenoyl-CoA <=> (S)-3-Hydroxydodecanoyl-CoA. (S)-3-Hydroxydodecanoyl-CoA <=> 2-trans-Dodecenoyl-CoA + H2O (R04170, EC 4.2.1.17). Catalysed by enoyl-CoA hydratase: BG023_1174.
11) (S)-3-Hydroxydodecanoyl-CoA <=> 3-Oxododecanoyl-CoA. Reaction R04741. No gene is listed for this step.
12) 3-Oxododecanoyl-CoA <=> Decanoyl-CoA + Acetyl-CoA. Decanoyl-CoA + Acetyl-CoA <=> CoA + 3-Oxododecanoyl-CoA (R04742, EC 2.3.1.16). Catalysed by acetyl-CoA acyltransferase: BG023_11576, BG023_111225.
13) Decanoyl-CoA => trans-Dec-2-enoyl-CoA. Decanoyl-CoA + FAD <=> trans-Dec-2-enoyl-CoA + FADH2 (R04754, EC 1.3.8.7). Catalysed by acyl-CoA dehydrogenase: BG023_111128, BG023_111984, BG023_112656, BG023_11669, BG023_11764, BG023_11957, BG023_11959.
14) trans-Dec-2-enoyl-CoA <=> (S)-Hydroxydecanoyl-CoA. (S)-Hydroxydecanoyl-CoA <=> trans-Dec-2-enoyl-CoA + H2O (R04744, EC 4.2.1.17). Catalysed by enoyl-CoA hydratase: BG023_1174.
15) (S)-Hydroxydecanoyl-CoA <=> 3-Oxodecanoyl-CoA. Reaction R04743. No gene is listed for this step.
16) 3-Oxodecanoyl-CoA <=> Octanoyl-CoA + Acetyl-CoA. Octanoyl-CoA + Acetyl-CoA <=> CoA + 3-Oxodecanoyl-CoA (R03778, EC 2.3.1.16). Catalysed by acetyl-CoA acyltransferase: BG023_11576, BG023_111225.
17) Octanoyl-CoA => trans-Oct-2-enoyl-CoA. Octanoyl-CoA + FAD <=> trans-Oct-2-enoyl-CoA + FADH2 (R03777, EC 1.3.8.7). Catalysed by acyl-CoA dehydrogenase: BG023_111128, BG023_111984, BG023_112656, BG023_11669, BG023_11764, BG023_11957, BG023_11959.
18) trans-Oct-2-enoyl-CoA <=> (S)-3-Hydroxyoctanoyl-CoA. (S)-3-Hydroxyoctanoyl-CoA <=> trans-Oct-2-enoyl-CoA + H2O (R04746, EC 4.2.1.17). Catalysed by enoyl-CoA hydratase: BG023_1174.
19) (S)-3-Hydroxyoctanoyl-CoA <=> 3-Oxooctanoyl-CoA. Reaction R04745. No gene is listed for this step.
20) 3-Oxooctanoyl-CoA <=> Hexanoyl-CoA + Acetyl-CoA. Hexanoyl-CoA + Acetyl-CoA <=> CoA + 3-Oxooctanoyl-CoA (R04747, EC 2.3.1.16). Catalysed by acetyl-CoA acyltransferase: BG023_11576, BG023_111225.
21) Hexanoyl-CoA => trans-Hex-2-enoyl-CoA. Hexanoyl-CoA + FAD <=> trans-Hex-2-enoyl-CoA + FADH2 (R04751, EC 1.3.8.7). Catalysed by acyl-CoA dehydrogenase: BG023_111128, BG023_111984, BG023_112656, BG023_11669, BG023_11764, BG023_11957, BG023_11959.
22) trans-Hex-2-enoyl-CoA <=> (S)-Hydroxyhexanoyl-CoA. (S)-Hydroxyhexanoyl-CoA <=> trans-Hex-2-enoyl-CoA + H2O (R04749, EC 4.2.1.17). Catalysed by enoyl-CoA hydratase: BG023_1174.
23) (S)-Hydroxyhexanoyl-CoA <=> 3-Oxohexanoyl-CoA. Reaction R04748. No gene is listed for this step.
24) 3-Oxohexanoyl-CoA <=> Butanoyl-CoA + Acetyl-CoA. Acetyl-CoA + Butanoyl-CoA <=> CoA + 3-Oxohexanoyl-CoA (R01177, EC 2.3.1.16, 2.3.1.9). Catalysed by acetyl-CoA C-acetyltransferase: BG023_112037, BG023_11576, BG023_11589, BG023_11766, BG023_11767; acetyl-CoA acyltransferase: BG023_11576, BG023_111225.
25) Butanoyl-CoA <=> Crotonoyl-CoA. Butanoyl-CoA + FAD <=> FADH2 + Crotonoyl-CoA (R01175, EC 1.3.8.7). Catalysed by acyl-CoA dehydrogenase: BG023_111128, BG023_111984, BG023_112656, BG023_11669, BG023_11764, BG023_11957, BG023_11959.
26) Crotonoyl-CoA <=> (S)-3-Hydroxybutanoyl-CoA. (S)-3-Hydroxybutanoyl-CoA <=> Crotonoyl-CoA + H2O (R03026, EC 4.2.1.17). Catalysed by enoyl-CoA hydratase: BG023_1174.
27) (S)-3-Hydroxybutanoyl-CoA <=> Acetoacetyl-CoA. Reaction R01975. No gene is listed for this step.
28) Acetoacetyl-CoA <=> Acetyl-CoA. 2 Acetyl-CoA <=> CoA + Acetoacetyl-CoA (R00238, EC 2.3.1.16, 2.3.1.9). Catalysed by acetyl-CoA C-acetyltransferase: BG023_112037, BG023_11576, BG023_11589, BG023_11766, BG023_11767; acetyl-CoA acyltransferase: BG023_11576, BG023_111225.

## Fatty acid biosynthesis, initiation (module M00082, partly present)
1) Acetyl-CoA => Malonyl-CoA. ATP + Acetyl-CoA + HCO3- <=> ADP + Orthophosphate + Malonyl-CoA (R00742, EC 6.4.1.2). Catalysed by acetyl-CoA carboxylase, biotin carboxylase subunit: BG023_111530; acetyl-CoA carboxylase carboxyl transferase subunit alpha: BG023_111320, BG023_111713; acetyl-CoA carboxylase carboxyl transferase subunit beta: BG023_112205; acetyl-CoA carboxylase biotin carboxyl carrier protein: BG023_111531.
2) Malonyl-CoA => Malonyl-[acyl-carrier protein]. Malonyl-CoA + Acyl-carrier protein <=> CoA + Malonyl-[acyl-carrier protein] (R01626, EC 2.3.1.39). Catalysed by [acyl-carrier-protein] S-malonyltransferase: BG023_112142.
3) From the substrate of step 1: Acetyl-CoA => Acetyl-[acyl-carrier protein]. Reaction R01624. No gene is listed for this step.
4) Acetyl-[acyl-carrier protein] + Malonyl-[acyl-carrier protein] => Acetoacetyl-[acp]. Reaction R04355 (BG023_111624), as in step 1 of module M00083.

## Further reactions
* Hexadecanoic acid => Palmitoyl-CoA. ATP + Hexadecanoic acid + CoA <=> AMP + Palmitoyl-CoA + Diphosphate (R01280, EC 6.2.1.3). Catalysed by long-chain-fatty-acid---CoA ligase: BG023_11469, BG023_11552.
* Hexadecanoyl-[acp] => 3-Oxostearoyl-[acp]. Hexadecanoyl-[acp] + Malonyl-[acyl-carrier protein] <=> 3-Oxostearoyl-[acp] + Acyl-carrier protein + CO2 (R07762, EC 2.3.1.179). Catalysed by 3-oxoacyl-[acyl-carrier-protein] synthase II: BG023_111624.
* 3-Oxostearoyl-[acp] => (3R)-3-Hydroxyoctadecanoyl-[acyl-carrier protein]. 3-Oxostearoyl-[acp] + NADPH + H+ <=> (3R)-3-Hydroxyoctadecanoyl-[acyl-carrier protein] + NADP+ (R07763, EC 1.1.1.100). Catalysed by 3-oxoacyl-[acyl-carrier protein] reductase: BG023_111340, BG023_112117, BG023_112141, BG023_112155, BG023_112655, BG023_11864.
* (3R)-3-Hydroxyoctadecanoyl-[acyl-carrier protein] => (2E)-Octadecenoyl-[acp]. (3R)-3-Hydroxyoctadecanoyl-[acyl-carrier protein] <=> (2E)-Octadecenoyl-[acp] + H2O (R07764, EC 2.3.1.-, 4.2.1.-). Catalysed by 3-hydroxyacyl-[acyl-carrier-protein] dehydratase: BG023_111592.
* (2E)-Octadecenoyl-[acp] => Octadecanoyl-[acyl-carrier protein]. (2E)-Octadecenoyl-[acp] + NADH + H+ <=> Octadecanoyl-[acyl-carrier protein] + NAD+ (R07765, EC 1.3.1.9). Catalysed by enoyl-[acyl-carrier protein] reductase I: BG023_11497; enoyl-[acyl-carrier protein] reductase II: BG023_1198.

## Modules complete in this genome
* beta-Oxidation, acyl-CoA synthesis (M00086)
* Fatty acid biosynthesis, elongation (M00083)

## Related pathways
* Citrate cycle (TCA cycle)
